One subsystem of SRR9220035.asm1 (Gibbons-Lab/2021_microbiome_course_data), a genome-scale metabolic model of an organism or community that the file does not name: 26 reactions and 27 genes.
The model file names no subsystems; reactions are grouped by the subsystem or pathway that their identifiers have in BiGG, VMH, KEGG or MetaCyc, so a group may be only a fragment of its pathway.

- Ethanol + NADP+ <=> Acetaldehyde + H+ + NADPH in the cytosol. Alcohol dehydrogenase (ethanol, NADP) (EC 1.1.1.1, 1.1.1.184, 1.1.1.2, 1.1.1.21, 1.1.1.71), encoded by k141_13_126 or k141_31_379 or k141_31_765. KEGG R00746; MetaNetX MNXR95726.
- D-Glycerate 2-phosphate <=> H2O + Phosphoenolpyruvate in the cytosol. Enolase (EC 4.2.1.11), encoded by k141_31_612. Rhea 10164, 10165; KEGG R00658; MetaNetX MNXR97932.
- ADP + H+ + Phosphoenolpyruvate => ATP + Pyruvate in the cytosol. Pyruvate kinase (EC 2.7.1.40), encoded by k141_31_578. Rhea 18157, 18158; KEGG R00200; MetaNetX MNXR103371.
- L-Lactate + NAD+ <=> H+ + NADH + Pyruvate in the cytosol. L-lactate dehydrogenase (EC 1.1.1.27), encoded by k141_28_35 or k141_31_66. Rhea 23444, 23445; KEGG R00703; MetaNetX MNXR101040.
- CoA + NAD+ + Pyruvate => Acetyl-CoA + CO2 + NADH in the cytosol. Pyruvate dehydrogenase (EC 1.2.1.51, 1.2.4.1, 1.8.1.4, 2.3.1.12), encoded by k141_31_231. Rhea 28042, 28043; KEGG R00209; MetaNetX MNXR102425.
- ATP + H2O + Pyruvate => AMP + 2 H+ + Phosphoenolpyruvate + Phosphate in the cytosol. Phosphoenolpyruvate synthase (EC 2.7.9.2), encoded by k141_31_1135. Rhea 11364, 11365; KEGG R00199; MetaNetX MNXR103140.
- D-Fructose 1,6-bisphosphate <=> Dihydroxyacetone phosphate + Glyceraldehyde 3-phosphate in the cytosol. Fructose-bisphosphate aldolase (EC 4.1.2.13), encoded by k141_28_76. Rhea 14729, 14730; KEGG R01068; MetaNetX MNXR99459.
- Dihydroxyacetone phosphate <=> Glyceraldehyde 3-phosphate in the cytosol. Triose-phosphate isomerase (EC 5.3.1.1), encoded by k141_31_353 or k141_31_354. Rhea 18585, 18586; KEGG R01015; MetaNetX MNXR104918.
- D-Fructose 6-phosphate <=> Dihydroxyacetone + Glyceraldehyde 3-phosphate in the cytosol. Fructose 6-phosphate aldolase (EC 4.1.2), no gene assigned. Rhea 28002, 28003; MetaNetX MNXR99075.
- Glyceraldehyde 3-phosphate + NAD+ + Phosphate <=> 3-Phospho-D-glyceroyl phosphate + H+ + NADH in the cytosol. Glyceraldehyde-3-phosphate dehydrogenase (EC 1.2.1.12, 1.2.1.59), encoded by k141_31_103. Rhea 10300, 10301; KEGG R01061; MetaNetX MNXR100040.
- 3-Phospho-D-glyceroyl phosphate + H+ + NADPH => Glyceraldehyde 3-phosphate + NADP+ + Phosphate in the cytosol. Glyceraldehyde-3-phosphate dehydrogenase (NAD(P)+) (phosphorylating) (EC 1.2.1.13, 1.2.1.59), encoded by k141_31_103. Rhea 10296, 10297; KEGG R01063; MetaNetX MNXR100041.
- 3-Phospho-D-glycerate + ATP <=> 3-Phospho-D-glyceroyl phosphate + ADP in the cytosol. Phosphoglycerate kinase (EC 2.7.2.3), encoded by k141_31_354. Rhea 14801, 14802; KEGG R01512; MetaNetX MNXR102538.
- D-Fructose 1,6-bisphosphate + H2O => D-Fructose 6-phosphate + Phosphate in the cytosol. Fructose-bisphosphatase (EC 3.1.3.11), encoded by k141_31_188. Rhea 11064, 11065; MetaNetX MNXR99465.
- Beta D glucose 6 phosphate <=> D-Fructose 6-phosphate in the cytosol. Glucose 6 phosphate isomerase (EC 5.3.1.9), encoded by k141_31_1076. KEGG R03321; MetaNetX MNXR99910.
- D-Glucose 6-phosphate <=> D-Fructose 6-phosphate in the cytosol. Glucose-6-phosphate isomerase (EC 5.3.1.9), encoded by k141_31_1076. MetaNetX MNXR102535.
- Alpha-D-glucose 6 phosphate <=> D-Fructose 6-phosphate in the cytosol. Glucose-6-phosphateisomerase,glycosome, encoded by k141_31_1076.
- D-Glucose 1-phosphate + H2O => D-Glucose + Phosphate in the cytosol. Glucose-1-phosphatase (EC 3.1.3.10), encoded by k141_31_188 or k141_31_264 or k141_31_465. Rhea 19933, 19934; KEGG R00304; MetaNetX MNXR99844.
- ATP + D-Glucose => ADP + D-Glucose 6-phosphate + H+ in the cytosol. Hexokinase (D-glucose:ATP) (EC 2.7.1.1, 2.7.1.2), encoded by k141_13_262 or k141_13_266 or k141_31_218 or k141_31_88. Rhea 17825, 17826; KEGG R00299; MetaNetX MNXR100612.
- D-Glucose 6-phosphate + H2O => D-Glucose + Phosphate in the cytosol. Glucose-6-phosphate phosphatase (EC 3.1.3.58, 3.1.3.9), encoded by k141_31_218 or k141_31_264. Rhea 16689, 16690; KEGG R00303; MetaNetX MNXR99912.
- D-Glucose 1-phosphate + H2O => D-Glucose + Phosphate in the periplasm. Glucose-1-phosphatase (EC 3.1.3.10), encoded by k141_26_21. Rhea 19933, 19934; KEGG R00304; MetaNetX MNXR99844.
- Dihydrolipolprotein H2S2X + NAD+ => H+ + Lipoylprotein S2X + NADH in the cytosol. Glycine-cleavage complex (EC 1.8.1.4), encoded by k141_13_55 or k141_31_231. KEGG R03815; MetaNetX MNXR100069.
- ATP + D-Glucose 1-phosphate + H+ => ADPglucose + Diphosphate in the cytosol. Glucose-1-phosphate adenylyltransferase (EC 2.7.7.27), encoded by k141_31_530. Rhea 12120, 12121; KEGG R00948; MetaNetX MNXR100243.
- ATP + Alpha D-glucose => ADP + Alpha-D-glucose 6 phosphate + H+ in the cytosol. Glucokinase/hexokinase (glc-A), encoded by k141_13_266.
- D-Glycerate 2-phosphate <=> 3-Phospho-D-glycerate in the cytosol. Phosphoglycerate mutase (EC 5.4.2.1, 5.4.2.11, 5.4.2.12), encoded by k141_31_908. Rhea 15901, 15902; KEGG R01518; MetaNetX MNXR102547.
- Glycogen C6H10O5 => Branching glycogen in the cytosol. 1,4-alpha-glucan branching enzyme (glycogen -> bglycogen) (EC 2.4.1.18), encoded by k141_31_589. MetaNetX MNXR100155.
- Branching glycogen => Glycogen C6H10O5 in the cytosol. Glycogen debranching enzyme (bglycogen -> glycogen) (EC 2.4.1.18), encoded by k141_31_571. MetaNetX MNXR100155.

Genes: k141_13_126, k141_31_379, k141_31_765, k141_31_612, k141_28_76, k141_31_188, k141_31_264, k141_31_465, k141_26_21, k141_31_1076, k141_31_218, k141_31_103, k141_13_55, k141_31_231, k141_31_589, k141_31_571, k141_31_530, k141_13_266, k141_13_262, k141_31_88, k141_28_35, k141_31_66, k141_31_354, k141_31_908, k141_31_1135, k141_31_578, k141_31_353

Subsystem: Glycolysis / Gluconeogenesis